One subsystem of AGORA2 Bacteroides sp 20 3, a genome-scale metabolic model of Bacteroides sp 20 3, version 2.01: 520 reactions (part 3 of 3).

- H+ [periplasm] + Sodium [cytosol] <=> H+ [cytosol] + Sodium [periplasm]. Sodium Proton Antiporter (H:Na Is 1:1), periplasmatic, no gene assigned.
- Nitrosochloramphenicol [extracellular space] <=> Nitrosochloramphenicol [periplasm]. Nitrosochloramphenicol diffusion extracellular to periplasm, no gene assigned.
- Nitrosochloramphenicol [periplasm] <=> Nitrosochloramphenicol [cytosol]. Nitrosochloramphenicol transport, reversible, hypothetical reaction, periplasmatic, no gene assigned.
- Ammonium [periplasm] <=> Ammonium [cytosol]. Transport of Ammonium ion, periplasmatic, no gene assigned.
- Ammonium [extracellular space] <=> Ammonium [periplasm]. Ammonium diffusion extracellular to periplasm, no gene assigned.
- Nitrite [extracellular space] <=> Nitrite [periplasm]. Nitrite diffusion extracellular to periplasm, no gene assigned.
- Nitrate [extracellular space] <=> Nitrate [periplasm]. Nitrate diffusion extracellular to periplasm, no gene assigned.
- Nisoldipine (M5) Glucuronide [extracellular space] <=> Nisoldipine (M5) Glucuronide [periplasm]. Nisoldipine (M5) Glucuronide diffusion extracellular to periplasm, no gene assigned.
- Nisoldipine (M5) [extracellular space] <=> Nisoldipine (M5) [periplasm]. Nisoldipine (M5) diffusion extracellular to periplasm, no gene assigned.
- Norverapamil Glucuronide [extracellular space] <=> Norverapamil Glucuronide [periplasm]. Norverapamil Glucuronide diffusion extracellular to periplasm, no gene assigned.
- Norverapamil [extracellular space] <=> Norverapamil [periplasm]. Norverapamil diffusion extracellular to periplasm, no gene assigned.
- Nitrazepam, Benzalin, Neozepam [extracellular space] <=> Nitrazepam, Benzalin, Neozepam [periplasm]. Nitrazepam, Benzalin, Neozepam diffusion extracellular to periplasm, no gene assigned.
- Nitrazepam, Benzalin, Neozepam [periplasm] <=> Nitrazepam, Benzalin, Neozepam [cytosol]. Nitrazepam transport, reversible, hypothetical reaction, periplasmatic, no gene assigned.
- N-Hydroxylated Phenacetin Glucuronide [extracellular space] <=> N-Hydroxylated Phenacetin Glucuronide [periplasm]. N-Hydroxylated Phenacetin Glucuronide diffusion extracellular to periplasm, no gene assigned.
- N-Hydroxylated Phenacetin [extracellular space] <=> N-Hydroxylated Phenacetin [periplasm]. N-Hydroxylated Phenacetin diffusion extracellular to periplasm, no gene assigned.
- O2 [extracellular space] <=> O2 [periplasm]. O2 diffusion extracellular to periplasm, no gene assigned.
- O2 [periplasm] <=> O2 [cytosol]. O2 Transport (Diffusion), periplasmatic, no gene assigned.
- O-Desmethylepigalantamine Glucuronide [extracellular space] <=> O-Desmethylepigalantamine Glucuronide [periplasm]. O-Desmethylepigalantamine Glucuronide diffusion extracellular to periplasm, no gene assigned.
- O-Desmethylepigalantamine [extracellular space] <=> O-Desmethylepigalantamine [periplasm]. O-Desmethylepigalantamine diffusion extracellular to periplasm, no gene assigned.
- O-Desmethylgalantamine Glucuronide [extracellular space] <=> O-Desmethylgalantamine Glucuronide [periplasm]. O-Desmethylgalantamine Glucuronide diffusion extracellular to periplasm, no gene assigned.
- O-Desmethylgalantamine [extracellular space] <=> O-Desmethylgalantamine [periplasm]. O-Desmethylgalantamine diffusion extracellular to periplasm, no gene assigned.
- Etravarine Monohydroxylated Glucuronide (M7) [extracellular space] <=> Etravarine Monohydroxylated Glucuronide (M7) [periplasm]. Etravarine Monohydroxylated Glucuronide (M7) diffusion extracellular to periplasm, no gene assigned.
- Etravarine Monohydroxylated (M1, M2, M3) [extracellular space] <=> Etravarine Monohydroxylated (M1, M2, M3) [periplasm]. Etravarine Monohydroxylated (M1, M2, M3) diffusion extracellular to periplasm, no gene assigned.
- Phenobarbital O-Glucuronide [extracellular space] <=> Phenobarbital O-Glucuronide [periplasm]. Phenobarbital O-Glucuronide diffusion extracellular to periplasm, no gene assigned.
- P-Hydroxyphenobarbital [extracellular space] <=> P-Hydroxyphenobarbital [periplasm]. P-Hydroxyphenobarbital diffusion extracellular to periplasm, no gene assigned.
- Lead [extracellular space] <=> Lead [periplasm]. Lead diffusion extracellular to periplasm, no gene assigned.
- ATP [cytosol] + H2O [cytosol] + Lead [cytosol] => ADP [cytosol] + H+ [cytosol] + Lead [periplasm] + phosphate [cytosol]. Lead (Pb+2) ABC transporter, periplasmatic, no gene assigned.
- 3-(3-Hydroxyphenyl)Propionate Glucuronide [extracellular space] <=> 3-(3-Hydroxyphenyl)Propionate Glucuronide [periplasm]. 3-(3-Hydroxyphenyl)Propionate Glucuronide diffusion extracellular to periplasm, no gene assigned.
- p-hydroxyphenylpropionic acid [extracellular space] <=> p-hydroxyphenylpropionic acid [periplasm]. p-hydroxyphenylpropionic acid diffusion extracellular to periplasm, no gene assigned.
- Phenacetin Glucuronide [extracellular space] <=> Phenacetin Glucuronide [periplasm]. Phenacetin Glucuronide diffusion extracellular to periplasm, no gene assigned.
- Pimelate [extracellular space] <=> Pimelate [periplasm]. Pimelate diffusion extracellular to periplasm, no gene assigned.
- Pimelate [periplasm] <=> Pimelate [cytosol]. pimelate transport via diffusion, reversible, periplasmatic, no gene assigned.
- ATP [cytosol] + H2O [cytosol] + phosphate [periplasm] => ADP [cytosol] + H+ [cytosol] + 2 phosphate [cytosol]. phosphate transport via ABC system, periplasmatic, no gene assigned.
- H+ [periplasm] + phosphate [periplasm] => H+ [cytosol] + phosphate [cytosol]. PIt6b irreversible, periplasmatic, no gene assigned.
- 3 Sodium [periplasm] + phosphate [periplasm] => 3 Sodium [cytosol] + phosphate [cytosol]. PIt7ir, periplasmatic, no gene assigned.
- phosphate [extracellular space] <=> phosphate [periplasm]. hydrogenphosphate diffusion extracellular to periplasm, no gene assigned.
- H+ [cytosol] + Propionate [cytosol] <=> H+ [periplasm] + Propionate [periplasm]. Propionate transport via proton symport reversible, periplasmatic, no gene assigned.
- Propionate [extracellular space] <=> Propionate [periplasm]. propionate diffusion extracellular to periplasm, no gene assigned.
- H+ [cytosol] + Diphosphate [cytosol] => H+ [periplasm] + Diphosphate [periplasm]. Diphosphate export via proton symport, periplasmatic, no gene assigned.
- Diphosphate [extracellular space] <=> Diphosphate [periplasm]. Diphosphate diffusion extracellular to periplasm, no gene assigned.
- Probenecid Acyl Beta-D-Glucuronide [extracellular space] <=> Probenecid Acyl Beta-D-Glucuronide [periplasm]. Probenecid Acyl Beta-D-Glucuronide diffusion extracellular to periplasm, no gene assigned.
- Probenecid [extracellular space] <=> Probenecid [periplasm]. Probenecid diffusion extracellular to periplasm, no gene assigned.
- Prontosil Glucuronide [extracellular space] <=> Prontosil Glucuronide [periplasm]. Prontosil Glucuronide diffusion extracellular to periplasm, no gene assigned.
- Prontosil [extracellular space] <=> Prontosil [periplasm]. Prontosil diffusion extracellular to periplasm, no gene assigned.
- Propranolol Glucuronide [extracellular space] <=> Propranolol Glucuronide [periplasm]. Propranolol Glucuronide diffusion extracellular to periplasm, no gene assigned.
- Propranolol [extracellular space] <=> Propranolol [periplasm]. Propranolol diffusion extracellular to periplasm, no gene assigned.
- L-proline [extracellular space] <=> L-proline [periplasm]. L-proline diffusion extracellular to periplasm, no gene assigned.
- Sodium [periplasm] + L-proline [periplasm] <=> Sodium [cytosol] + L-proline [cytosol]. proline transporter, periplasmatic, no gene assigned.
- Paroxetine Mii Glucuronide [extracellular space] <=> Paroxetine Mii Glucuronide [periplasm]. Paroxetine Mii Glucuronide diffusion extracellular to periplasm, no gene assigned.
- Paroxetine Mii [extracellular space] <=> Paroxetine Mii [periplasm]. Paroxetine Mii diffusion extracellular to periplasm, no gene assigned.
- Paroxetine Mi Glucuronide [extracellular space] <=> Paroxetine Mi Glucuronide [periplasm]. Paroxetine Mi Glucuronide diffusion extracellular to periplasm, no gene assigned.
- Paroxetine Mi [extracellular space] <=> Paroxetine Mi [periplasm]. Paroxetine Mi diffusion extracellular to periplasm, no gene assigned.
- Putrescine [extracellular space] <=> Putrescine [periplasm]. Putrescine diffusion extracellular to periplasm, no gene assigned.
- ATP [cytosol] + H2O [cytosol] + Putrescine [periplasm] => ADP [cytosol] + H+ [cytosol] + phosphate [cytosol] + Putrescine [cytosol]. Putrescine-ABC transport, periplasmatic (EC 3.6.3.31), no gene assigned.
- pitavastatin-glucuronide [extracellular space] <=> pitavastatin-glucuronide [periplasm]. pitavastatin-glucuronide diffusion extracellular to periplasm, no gene assigned.
- pitavastatin [extracellular space] <=> pitavastatin [periplasm]. pitavastatin diffusion extracellular to periplasm, no gene assigned.
- pravastatin glucuronide [extracellular space] <=> pravastatin glucuronide [periplasm]. pravastatin glucuronide diffusion extracellular to periplasm, no gene assigned.
- pravastatin [extracellular space] <=> pravastatin [periplasm]. pravastatin diffusion extracellular to periplasm, no gene assigned.
- Pyridoxal [extracellular space] <=> Pyridoxal [periplasm]. Pyridoxal diffusion extracellular to periplasm, no gene assigned.
- ATP [cytosol] + H2O [cytosol] + Pyridoxal [periplasm] => ADP [cytosol] + H+ [cytosol] + phosphate [cytosol] + Pyridoxal [cytosol]. Pyridoxal transport via ECF transporter, periplasmatic, no gene assigned.
- Lactam N-Glucuronide Of R406 [extracellular space] <=> Lactam N-Glucuronide Of R406 [periplasm]. Lactam N-Glucuronide Of R406 diffusion extracellular to periplasm, no gene assigned.
- R406 [extracellular space] <=> R406 [periplasm]. R406 diffusion extracellular to periplasm, no gene assigned.
- Glucuronide R529 [extracellular space] <=> Glucuronide R529 [periplasm]. Glucuronide R529 diffusion extracellular to periplasm, no gene assigned.
- R529 [extracellular space] <=> R529 [periplasm]. R529 diffusion extracellular to periplasm, no gene assigned.
- R788 (Fostamatinib) [extracellular space] <=> R788 (Fostamatinib) [periplasm]. R788 (Fostamatinib) diffusion extracellular to periplasm, no gene assigned.
- regorafenib-N-ß-glucuronide [extracellular space] <=> regorafenib-N-ß-glucuronide [periplasm]. regorafenib-N-?î?Ö-glucuronide diffusion extracellular to periplasm, no gene assigned.
- Regorafenib [extracellular space] <=> Regorafenib [periplasm]. Regorafenib diffusion extracellular to periplasm, no gene assigned.
- Repaglinide Acyl-Beta-D-Glucuronide [extracellular space] <=> Repaglinide Acyl-Beta-D-Glucuronide [periplasm]. Repaglinide Acyl-Beta-D-Glucuronide diffusion extracellular to periplasm, no gene assigned.
- Repaglinide [extracellular space] <=> Repaglinide [periplasm]. Repaglinide diffusion extracellular to periplasm, no gene assigned.
- L-Rhamnose [extracellular space] <=> L-Rhamnose [periplasm]. L-Rhamnose diffusion extracellular to periplasm, no gene assigned.
- H+ [periplasm] + L-Rhamnose [periplasm] <=> H+ [cytosol] + L-Rhamnose [cytosol]. L-rhamnose transport via proton symport, periplasmatic, no gene assigned.
- SKF 104557 Carbamyl Glucuronide [extracellular space] <=> SKF 104557 Carbamyl Glucuronide [periplasm]. SKF 104557 Carbamyl Glucuronide diffusion extracellular to periplasm, no gene assigned.
- SKF 104557 (N-Despropyl Ropinirole) [extracellular space] <=> SKF 104557 (N-Despropyl Ropinirole) [periplasm]. SKF 104557  (N-Despropyl Ropinirole) diffusion extracellular to periplasm, no gene assigned.
- SKF 96990 Glucuronide [extracellular space] <=> SKF 96990 Glucuronide [periplasm]. SKF 96990 Glucuronide diffusion extracellular to periplasm, no gene assigned.
- SKF 96990 [extracellular space] <=> SKF 96990 [periplasm]. SKF 96990 diffusion extracellular to periplasm, no gene assigned.
- SKF 89124 Glucuronide [extracellular space] <=> SKF 89124 Glucuronide [periplasm]. SKF 89124 Glucuronide diffusion extracellular to periplasm, no gene assigned.
- Hydroxy Ropinirole [extracellular space] <=> Hydroxy Ropinirole [periplasm]. Hydroxy Ropinirole diffusion extracellular to periplasm, no gene assigned.
- rosuvastatin-glucuronide [extracellular space] <=> rosuvastatin-glucuronide [periplasm]. rosuvastatin-glucuronide diffusion extracellular to periplasm, no gene assigned.
- rosuvastatin [extracellular space] <=> rosuvastatin [periplasm]. rosuvastatin diffusion extracellular to periplasm, no gene assigned.
- R-6-Hydroxywarfarin Glucuronate [extracellular space] <=> R-6-Hydroxywarfarin Glucuronate [periplasm]. R-6-Hydroxywarfarin Glucuronate diffusion extracellular to periplasm, no gene assigned.
- R-6-Hydroxywarfarin [extracellular space] <=> R-6-Hydroxywarfarin [periplasm]. R-6-Hydroxywarfarin diffusion extracellular to periplasm, no gene assigned.
- R-7-Hydroxy Warfarin Glucuronate [extracellular space] <=> R-7-Hydroxy Warfarin Glucuronate [periplasm]. R-7-Hydroxy Warfarin Glucuronate diffusion extracellular to periplasm, no gene assigned.
- R-7-Hydroxywarfarin [extracellular space] <=> R-7-Hydroxywarfarin [periplasm]. R-7-Hydroxywarfarin diffusion extracellular to periplasm, no gene assigned.
- R-8-Hydroxywarfarin Glucuronate [extracellular space] <=> R-8-Hydroxywarfarin Glucuronate [periplasm]. R-8-Hydroxywarfarin Glucuronate diffusion extracellular to periplasm, no gene assigned.
- R-8-Hydroxywarfarin [extracellular space] <=> R-8-Hydroxywarfarin [periplasm]. R-8-Hydroxywarfarin diffusion extracellular to periplasm, no gene assigned.
- Sb-611855 (Intermediate Of M3) [extracellular space] <=> Sb-611855 (Intermediate Of M3) [periplasm]. Sb-611855 (Intermediate Of M3) diffusion extracellular to periplasm, no gene assigned.
- Sb_Y (Intermediate Of M4) [extracellular space] <=> Sb_Y (Intermediate Of M4) [periplasm]. Sb_Y (Intermediate Of M4) diffusion extracellular to periplasm, no gene assigned.
- SCH 488128 [extracellular space] <=> SCH 488128 [periplasm]. SCH 488128 diffusion extracellular to periplasm, no gene assigned.
- SCH 57871 Glucuronide [extracellular space] <=> SCH 57871 Glucuronide [periplasm]. SCH 57871 Glucuronide diffusion extracellular to periplasm, no gene assigned.
- SCH 57871 [extracellular space] <=> SCH 57871 [periplasm]. SCH 57871 diffusion extracellular to periplasm, no gene assigned.
- Nw 1689 Acyl Glucuronide [extracellular space] <=> Nw 1689 Acyl Glucuronide [periplasm]. Nw 1689 Acyl Glucuronide diffusion extracellular to periplasm, no gene assigned.
- Nw 1689 (N-Dealkylated Safinamide) [extracellular space] <=> Nw 1689 (N-Dealkylated Safinamide) [periplasm]. Nw 1689 (N-Dealkylated Safinamide) diffusion extracellular to periplasm, no gene assigned.
- Sulfathiazole Glucuronide [extracellular space] <=> Sulfathiazole Glucuronide [periplasm]. Sulfathiazole Glucuronide diffusion extracellular to periplasm, no gene assigned.
- Sulfathiazole [extracellular space] <=> Sulfathiazole [periplasm]. Sulfathiazole diffusion extracellular to periplasm, no gene assigned.
- simvastatin-acyl-glucuronide [extracellular space] <=> simvastatin-acyl-glucuronide [periplasm]. simvastatin-acyl-glucuronide diffusion extracellular to periplasm, no gene assigned.
- 2-Sulfamoylacetylphenol Glucuronide [extracellular space] <=> 2-Sulfamoylacetylphenol Glucuronide [periplasm]. 2-Sulfamoylacetylphenol Glucuronide diffusion extracellular to periplasm, no gene assigned.
- 2-Sulfamoylacetylphenol [extracellular space] <=> 2-Sulfamoylacetylphenol [periplasm]. 2-Sulfamoylacetylphenol diffusion extracellular to periplasm, no gene assigned.
- simvastatin dihydroxy acid form [extracellular space] <=> simvastatin dihydroxy acid form [periplasm]. simvastatin dihydroxy acid form diffusion extracellular to periplasm, no gene assigned.
- SN38 glucuronide [extracellular space] <=> SN38 glucuronide [periplasm]. SN38 glucuronide diffusion extracellular to periplasm, no gene assigned.
- SN-38 [extracellular space] <=> SN-38 [periplasm]. SN-38 diffusion extracellular to periplasm, no gene assigned.
- sulfate [extracellular space] <=> sulfate [periplasm]. sulfate diffusion extracellular to periplasm, no gene assigned.
- H+ [periplasm] + sulfate [periplasm] <=> H+ [cytosol] + sulfate [cytosol]. sulfate transport in via proton symport, periplasmatic, no gene assigned.
- Spermidine [extracellular space] <=> Spermidine [periplasm]. Spermidine diffusion extracellular to periplasm, no gene assigned.
- ATP [cytosol] + H2O [cytosol] + Spermidine [periplasm] => ADP [cytosol] + H+ [cytosol] + phosphate [cytosol] + Spermidine [cytosol]. spermidine transport via ABC system, periplasmatic (EC 3.6.3.31), no gene assigned.
- Sulfinpyrazone Glucuronide [extracellular space] <=> Sulfinpyrazone Glucuronide [periplasm]. Sulfinpyrazone Glucuronide diffusion extracellular to periplasm, no gene assigned.
- Sulfinpyrazone Sulfone Glucuronide [extracellular space] <=> Sulfinpyrazone Sulfone Glucuronide [periplasm]. Sulfinpyrazone Sulfone Glucuronide diffusion extracellular to periplasm, no gene assigned.
- Sulfinpyrazone Sulfone [extracellular space] <=> Sulfinpyrazone Sulfone [periplasm]. Sulfinpyrazone Sulfone diffusion extracellular to periplasm, no gene assigned.
- Sulfinpyrazone [extracellular space] <=> Sulfinpyrazone [periplasm]. Sulfinpyrazone diffusion extracellular to periplasm, no gene assigned.
- Sorivudine [extracellular space] <=> Sorivudine [periplasm]. Sorivudine diffusion extracellular to periplasm, no gene assigned.
- H+ [periplasm] + Sorivudine [periplasm] => H+ [cytosol] + Sorivudine [cytosol]. Sorivudine transport in via proton symport, periplasmatic, no gene assigned.
- Sitagliptin M3 (Ether Glucuronide Conjugate Of A Hydroxylated Derivative) [extracellular space] <=> Sitagliptin M3 (Ether Glucuronide Conjugate Of A Hydroxylated Derivative) [periplasm]. Sitagliptin M3 (Ether Glucuronide Conjugate Of A Hydroxylated Derivative) diffusion extracellular to periplasm, no gene assigned.
- Sitagliptin M4 (N-Carbomyl Glucuronide Conjugate) [extracellular space] <=> Sitagliptin M4 (N-Carbomyl Glucuronide Conjugate) [periplasm]. Sitagliptin M4 (N-Carbomyl Glucuronide Conjugate) diffusion extracellular to periplasm, no gene assigned.
- Sitagliptin [extracellular space] <=> Sitagliptin [periplasm]. Sitagliptin diffusion extracellular to periplasm, no gene assigned.
- Stachyose [extracellular space] <=> Stachyose [periplasm]. Stachyose diffusion extracellular to periplasm, no gene assigned.
- ATP [cytosol] + H2O [cytosol] + Stachyose [periplasm] => ADP [cytosol] + H+ [cytosol] + phosphate [cytosol] + Stachyose [cytosol]. stachyose transport via ABC system (import), periplasmatic, no gene assigned.
- Succinate [extracellular space] <=> Succinate [periplasm]. Succinate diffusion extracellular to periplasm, no gene assigned.
- H+ [periplasm] + Succinate [periplasm] <=> H+ [cytosol] + Succinate [cytosol]. succinate transport via proton symport, periplasmatic, no gene assigned.
- S-4-Hydroxywarfarin Glucuronate [extracellular space] <=> S-4-Hydroxywarfarin Glucuronate [periplasm]. S-4-Hydroxywarfarin Glucuronate diffusion extracellular to periplasm, no gene assigned.
- S-4-Hydroxywarfarin [extracellular space] <=> S-4-Hydroxywarfarin [periplasm]. S-4-Hydroxywarfarin diffusion extracellular to periplasm, no gene assigned.
- S-6-Hydroxywarfarin Glucuronate [extracellular space] <=> S-6-Hydroxywarfarin Glucuronate [periplasm]. S-6-Hydroxywarfarin Glucuronate diffusion extracellular to periplasm, no gene assigned.
- S-6-Hydroxywarfarin [extracellular space] <=> S-6-Hydroxywarfarin [periplasm]. S-6-Hydroxywarfarin diffusion extracellular to periplasm, no gene assigned.
- N-(2-Methyl-3-Chlorophenyl)-Anthranilic Acid [extracellular space] <=> N-(2-Methyl-3-Chlorophenyl)-Anthranilic Acid [periplasm]. N-(2-Methyl-3-Chlorophenyl)-Anthranilic Acid diffusion extracellular to periplasm, no gene assigned.
- Taurine [extracellular space] <=> Taurine [periplasm]. Taurine diffusion extracellular to periplasm, no gene assigned.
- ATP [cytosol] + H2O [cytosol] + Taurine [periplasm] => ADP [cytosol] + H+ [cytosol] + phosphate [cytosol] + Taurine [cytosol]. taurine transport via ABC system, periplasmatic (EC 3.6.3.36), no gene assigned.
- taurocholate [extracellular space] <=> taurocholate [periplasm]. Taurocholate diffusion extracellular to periplasm, no gene assigned.
- taurochenodeoxycholate [extracellular space] <=> taurochenodeoxycholate [periplasm]. taurochenodeoxycholate diffusion extracellular to periplasm, no gene assigned.
- Troglitazone Glucuronide [extracellular space] <=> Troglitazone Glucuronide [periplasm]. Troglitazone Glucuronide diffusion extracellular to periplasm, no gene assigned.
- Troglitazone [extracellular space] <=> Troglitazone [periplasm]. Troglitazone diffusion extracellular to periplasm, no gene assigned.
- thiomethyl-sulphoxide-conjugate-acetaminophen [extracellular space] <=> thiomethyl-sulphoxide-conjugate-acetaminophen [periplasm]. thiomethyl-sulphoxide-conjugate-acetaminophen diffusion extracellular to periplasm, no gene assigned.
- Thymidine [extracellular space] <=> Thymidine [periplasm]. Thymidine diffusion extracellular to periplasm, no gene assigned.
- H+ [periplasm] + Thymidine [periplasm] <=> H+ [cytosol] + Thymidine [cytosol]. Thymidine Transport in via Proton Symport Reversible, periplasmatic, no gene assigned.
- Tolfenamic Acid 1A [extracellular space] <=> Tolfenamic Acid 1A [periplasm]. Tolfenamic Acid 1A diffusion extracellular to periplasm, no gene assigned.
- Tolfenamic Acid 1B [extracellular space] <=> Tolfenamic Acid 1B [periplasm]. Tolfenamic Acid 1B diffusion extracellular to periplasm, no gene assigned.
- Tolfenamic Acid 1X [extracellular space] <=> Tolfenamic Acid 1X [periplasm]. Tolfenamic Acid 1X diffusion extracellular to periplasm, no gene assigned.
- Tolfenamic Acid 2A [extracellular space] <=> Tolfenamic Acid 2A [periplasm]. Tolfenamic Acid 2A diffusion extracellular to periplasm, no gene assigned.
- Tolfenamic Acid 2 [extracellular space] <=> Tolfenamic Acid 2 [periplasm]. Tolfenamic Acid 2 diffusion extracellular to periplasm, no gene assigned.
- Tolfenamic Acid 3 [extracellular space] <=> Tolfenamic Acid 3 [periplasm]. Tolfenamic Acid 3 diffusion extracellular to periplasm, no gene assigned.
- Tolfenamic Acid 4 [extracellular space] <=> Tolfenamic Acid 4 [periplasm]. Tolfenamic Acid 4 diffusion extracellular to periplasm, no gene assigned.
- N-(2-Hydroxymethyl-3-Chlorophenyl)-Anthranilic Acid [extracellular space] <=> N-(2-Hydroxymethyl-3-Chlorophenyl)-Anthranilic Acid [periplasm]. N-(2-Hydroxymethyl-3-Chlorophenyl)-Anthranilic Acid  diffusion extracellular to periplasm, no gene assigned.
- N-(2-Hydroxymethyl-3-Chloro-4-Hydroxyphenyl)-Anthranilic Acid [extracellular space] <=> N-(2-Hydroxymethyl-3-Chloro-4-Hydroxyphenyl)-Anthranilic Acid [periplasm]. N-(2-Hydroxymethyl-3-Chloro-4-Hydroxyphenyl)-Anthranilic Acid  diffusion extracellular to periplasm, no gene assigned.
- N-(2-Formyl-3-Chlorophenyl) Anthranilic Acid [extracellular space] <=> N-(2-Formyl-3-Chlorophenyl) Anthranilic Acid [periplasm]. N-(2-Formyl-3-Chlorophenyl) Anthranilic Acid  diffusion extracellular to periplasm, no gene assigned.
- Tolfenamic Acid M4A [extracellular space] <=> Tolfenamic Acid M4A [periplasm]. Tolfenamic Acid M4A diffusion extracellular to periplasm, no gene assigned.
- N-(2-Methyl-3- Chloro-4-Hydroxyphenyl)-Anthranilic Acid [extracellular space] <=> N-(2-Methyl-3- Chloro-4-Hydroxyphenyl)-Anthranilic Acid [periplasm]. N-(2-Methyl-3- Chloro-4-Hydroxyphenyl)-Anthranilic Acid  diffusion extracellular to periplasm, no gene assigned.
- Tolfenamic Acid M5A [extracellular space] <=> Tolfenamic Acid M5A [periplasm]. Tolfenamic Acid M5A diffusion extracellular to periplasm, no gene assigned.
- Tolfenamic Acid M5B [extracellular space] <=> Tolfenamic Acid M5B [periplasm]. Tolfenamic Acid M5B diffusion extracellular to periplasm, no gene assigned.
- N-(2-Methyl-3-Chloro-5-Hydroxyphenyl)-Anthranilic Acid [extracellular space] <=> N-(2-Methyl-3-Chloro-5-Hydroxyphenyl)-Anthranilic Acid [periplasm]. N-(2-Methyl-3-Chloro-5-Hydroxyphenyl)-Anthranilic Acid  diffusion extracellular to periplasm, no gene assigned.
- N-(2-Carboxy-3-Chlorophenyl)-Anthranilic Acid [extracellular space] <=> N-(2-Carboxy-3-Chlorophenyl)-Anthranilic Acid [periplasm]. N-(2-Carboxy-3-Chlorophenyl)-Anthranilic Acid  diffusion extracellular to periplasm, no gene assigned.
- N-(2-Methyl-3-Chloro-4-Metoxyphenyl)-Anthranilic Acid [extracellular space] <=> N-(2-Methyl-3-Chloro-4-Metoxyphenyl)-Anthranilic Acid [periplasm]. N-(2-Methyl-3-Chloro-4-Metoxyphenyl)-Anthranilic Acid  diffusion extracellular to periplasm, no gene assigned.
- Tolfenamic Acid [extracellular space] <=> Tolfenamic Acid [periplasm]. Tolfenamic Acid diffusion extracellular to periplasm, no gene assigned.
- Telmisartan Glucuronide [extracellular space] <=> Telmisartan Glucuronide [periplasm]. Telmisartan Glucuronide diffusion extracellular to periplasm, no gene assigned.
- Telmisartan [extracellular space] <=> Telmisartan [periplasm]. Telmisartan diffusion extracellular to periplasm, no gene assigned.
- thiomethyl-conjugate-acetaminophen [extracellular space] <=> thiomethyl-conjugate-acetaminophen [periplasm]. thiomethyl-conjugate-acetaminophen diffusion extracellular to periplasm, no gene assigned.
- Tolcapone N-Acetyl Amino Glucuronide [extracellular space] <=> Tolcapone N-Acetyl Amino Glucuronide [periplasm]. Tolcapone N-Acetyl Amino Glucuronide diffusion extracellular to periplasm, no gene assigned.
- Tolcapone N-Acetyl Amino Metabolite [extracellular space] <=> Tolcapone N-Acetyl Amino Metabolite [periplasm]. Tolcapone N-Acetyl Amino Metabolite diffusion extracellular to periplasm, no gene assigned.
- Tolcapone Amine Glucuronide [extracellular space] <=> Tolcapone Amine Glucuronide [periplasm]. Tolcapone Amine Glucuronide diffusion extracellular to periplasm, no gene assigned.
- Tolcapone Amine Derivative [extracellular space] <=> Tolcapone Amine Derivative [periplasm]. Tolcapone Amine Derivative diffusion extracellular to periplasm, no gene assigned.
- Tolcapone 3-Beta-D-Glucuronide [extracellular space] <=> Tolcapone 3-Beta-D-Glucuronide [periplasm]. Tolcapone 3-Beta-D-Glucuronide diffusion extracellular to periplasm, no gene assigned.
- Tolcapone [extracellular space] <=> Tolcapone [periplasm]. Tolcapone?Ñ?è diffusion extracellular to periplasm, no gene assigned.
- Tempol Hydroxylamine [extracellular space] <=> Tempol Hydroxylamine [periplasm]. Tempol Hydroxylamine diffusion extracellular to periplasm, no gene assigned.
- Tempol 1-O-Glucuronide And 4-O-Glucoside [extracellular space] <=> Tempol 1-O-Glucuronide And 4-O-Glucoside [periplasm]. Tempol 1-O-Glucuronide And 4-O-Glucoside diffusion extracellular to periplasm, no gene assigned.
- Tempol 4-O-Glucuronide [extracellular space] <=> Tempol 4-O-Glucuronide [periplasm]. Tempol 4-O-Glucuronide diffusion extracellular to periplasm, no gene assigned.
- Tempol 4-O-Glucoside [extracellular space] <=> Tempol 4-O-Glucoside [periplasm]. Tempol 4-O-Glucoside diffusion extracellular to periplasm, no gene assigned.
- thiomethyl-sulphoxide-acetaminophen-glucuronide [extracellular space] <=> thiomethyl-sulphoxide-acetaminophen-glucuronide [periplasm]. thiomethyl-sulphoxide-acetaminophen-glucuronide diffusion extracellular to periplasm, no gene assigned.
- Uridine [extracellular space] <=> Uridine [periplasm]. Uridine diffusion extracellular to periplasm, no gene assigned.
- H+ [periplasm] + Uridine [periplasm] <=> H+ [cytosol] + Uridine [cytosol]. Uridine Transport in via Proton Symport Reversible, periplasmatic, no gene assigned.
- L-valine [extracellular space] <=> L-valine [periplasm]. L-valine diffusion extracellular to periplasm, no gene assigned.
- H+ [periplasm] + L-valine [periplasm] <=> H+ [cytosol] + L-valine [cytosol]. L-valine reversible transport via proton symport, periplasmatic, no gene assigned.
- Xanthine [extracellular space] <=> Xanthine [periplasm]. Xanthine diffusion extracellular to periplasm, no gene assigned.
- H+ [periplasm] + Xanthine [periplasm] => H+ [cytosol] + Xanthine [cytosol]. xanthine transport in via proton symport, periplasmatic, no gene assigned.
- aldehydo-D-xylose [extracellular space] <=> aldehydo-D-xylose [periplasm]. aldehydo-D-xylose diffusion extracellular to periplasm, no gene assigned.
- aldehydo-D-xylose [periplasm] <=> aldehydo-D-xylose [cytosol]. D-Xylose Reversible Transport, periplasmatic, no gene assigned.
- Zinc [extracellular space] <=> Zinc [periplasm]. Zinc diffusion extracellular to periplasm, no gene assigned.
- ATP [cytosol] + H2O [cytosol] + Zinc [periplasm] => ADP [cytosol] + H+ [cytosol] + phosphate [cytosol] + Zinc [cytosol]. zinc transport via ABC system, periplasmatic (EC 3.6.3.5), no gene assigned.

Subsystem: Transport, periplasmatic